Ribosome - Aliarcobacter butzleri ED-1
KEGG pathway abt03010
Organism: Aliarcobacter butzleri ED-1 (Prokaryotes > Bacteria > Campylobacterota > Aliarcobacter)
The steps and any description are KEGG's general ones. This genome's genes are matched to them by orthology.
Class: Genetic Information Processing > Translation

[Genes]
- ABED_16SrRNA01: 16S ribosomal RNA [K01977]
- ABED_16SrRNA02: 16S ribosomal RNA [K01977]
- ABED_16SrRNA03: 16S ribosomal RNA [K01977]
- ABED_16SrRNA04: 16S ribosomal RNA [K01977]
- ABED_16SrRNA05: 16S ribosomal RNA [K01977]
- ABED_23SrRNA01: 23S ribosomal RNA [K01980]
- ABED_23SrRNA02: 23S ribosomal RNA [K01980]
- ABED_23SrRNA03: 23S ribosomal RNA [K01980]
- ABED_23SrRNA04: 23S ribosomal RNA [K01980]
- ABED_23SrRNA05: 23S ribosomal RNA [K01980]
- ABED_5SrRNA01: 5S ribosomal RNA [K01985]
- ABED_5SrRNA02: 5S ribosomal RNA [K01985]
- ABED_5SrRNA03: 5S ribosomal RNA [K01985]
- ABED_5SrRNA04: 5S ribosomal RNA [K01985]
- ABED_5SrRNA05: 5S ribosomal RNA [K01985]
- ABED_1856: 30S ribosomal protein S1 [K02945]
- ABED_0514: 30S ribosomal protein S2 [K02967]
- ABED_0705: 30S ribosomal protein S3 [K02982]
- ABED_0965: 30S ribosomal protein S4 [K02986]
- ABED_0716: 30S ribosomal protein S5 [K02988]
- ABED_0223: 30S ribosomal protein S6 [K02990]
- ABED_1797: 30S ribosomal protein S7 [K02992]
- ABED_0713: 30S ribosomal protein S8 [K02994]
- ABED_0095: 30S ribosomal protein S9 [K02996]
- ABED_0698: 30S ribosomal protein S10 [K02946]
- ABED_0964: 30S ribosomal protein S11 [K02948]
- ABED_1798: 30S ribosomal protein S12 [K02950]
- ABED_0963: 30S ribosomal protein S13 [K02952]
- ABED_0712: 30S ribosomal protein S14 [K02954]
- ABED_0345: 30S ribosomal protein S15 [K02956]
- ABED_1782: 30S ribosomal protein S16 [K02959]
- ABED_0708: 30S ribosomal protein S17 [K02961]
- ABED_0225: 30S ribosomal protein S18 [K02963]
- ABED_0703: 30S ribosomal protein S19 [K02965]
- ABED_0082: 30S ribosomal protein S20 [K02968]
- ABED_2078: 30S ribosomal protein S21 [K02970]
- ABED_1708: 50S ribosomal protein L1 [K02863]
- ABED_0702: 50S ribosomal protein L2 [K02886]
- ABED_0699: 50S ribosomal protein L3 [K02906]
- ABED_0700: 50S ribosomal protein L4 [K02926]
- ABED_0711: 50S ribosomal protein L5 [K02931]
- ABED_0714: 50S ribosomal protein L6 [K02933]
- ABED_0916: 50S ribosomal protein L9 [K02939]
- ABED_1707: 50S ribosomal protein L10 [K02864]
- ABED_1709: 50S ribosomal protein L11 [K02867]
- ABED_1706: 50S ribosomal protein L7/L12 [K02935]
- ABED_0094: 50S ribosomal protein L13 [K02871]
- ABED_0709: 50S ribosomal protein L14 [K02874]
- ABED_0717: 50S ribosomal protein L15 [K02876]
- ABED_0706: 50S ribosomal protein L16 [K02878]
- ABED_0967: 50S ribosomal protein L17 [K02879]
- ABED_0715: 50S ribosomal protein L18 [K02881]
- ABED_1832: 50S ribosomal protein L19 [K02884]
- ABED_0074: 50S ribosomal protein L20 [K02887]
- ABED_1494: 50S ribosomal protein L21 [K02888]
- ABED_0704: 50S ribosomal protein L22 [K02890]
- ABED_0701: 50S ribosomal protein L23 [K02892]
- ABED_0710: 50S ribosomal protein L24 [K02895]
- ABED_0595: 50S ribosomal protein L25/general stress protein Ctc [K02897]
- ABED_1493: 50S ribosomal protein L27 [K02899]
- ABED_1623: 50S ribosomal protein L28 [K02902]
- ABED_0707: 50S ribosomal protein L29 [K02904]
- ABED_0144: 50S ribosomal protein L31 [K02909]
- ABED_0276: 50S ribosomal protein L32 [K02911]
- ABED_1712: 50S ribosomal protein L33 [K02913]
- ABED_1508: 50S ribosomal protein L34 [K02914]
- ABED_0073: 50S ribosomal protein L35 [K02916]
- ABED_0962: 50S ribosomal protein L36 [K02919]
